# Phosphatidylethanolamine Biosynthesis PE(14:1(9Z)/22:1(13Z)) (SMP0087525, PW088544)

Organism: Rattus norvegicus
Category: Metabolite Pathway / Metabolic
Propagated by homology from SMP00151

## Description
Phosphatidylethanolamines (PE) are a class of phospholipids that incorporate a phosphoric acid headgroup into a diacylglycerol backbone. They are the second most abundant phospholipid in eukaryotic cell membranes, and contrary to phosphatidylcholine, it is concentrated with phosphatidylserine in the cell membrane's inner leaflet. In the visualization, all enzymes that are dark green in colour are membrane-localized. The first pathway synthesizes phosphatidylethanolamine from ethanolamine via the Kennedy pathway. First, the cytosol-localized enzyme choline/ethanolamine kinase catalyzes the conversion of choline into phosphocholine. Second, choline-phosphate cytidylyltransferase, localized to the endoplasmic reticulum membrane, catalyzes the conversion of phosphocholine to CDP-choline. Last, choline/ethanolaminephosphotransferase catalyzes phosphatidylcholine biosynthesis from CDP-choline. It requires either magnesium or manganese ions as cofactors. Phosphatidylethanolamine is also synthesized from phosphatidylserine at the mitochondrial inner membrane by phosphatidylserine decarboxylase. Phosphatidylserine, itself, is synthesized using a base-exchange reaction with phosphatidylcholine. This reaction is catalyzed by phosphatidylserine synthase which is located in the endoplasmic reticulum membrane.

## Steps
1. PC(14:1(9Z)/22:1(13Z)) + L-Serine => Choline + PS(14:1(9Z)/22:1(13Z)); enzyme: Phosphatidylserine synthase 1 (Ptdss1); EC 2.7.8.-
2. Transport: PS(14:1(9Z)/22:1(13Z)) [Endoplasmic Reticulum Membrane] => PS(14:1(9Z)/22:1(13Z)) [Mitochondrial Inner Membrane]
3. PS(14:1(9Z)/22:1(13Z)) => Carbon dioxide + PE(14:1(9Z)/22:1(13Z)); enzyme: Phosphatidylserine decarboxylase proenzyme, mitochondrial (Pisd)
4. Transport: PE(14:1(9Z)/22:1(13Z)) [Endoplasmic Reticulum Membrane] => PE(14:1(9Z)/22:1(13Z)) [Mitochondrial Inner Membrane]
5. Ethanolamine + Adenosine triphosphate => Adenosine diphosphate + Hydrogen Ion + O-Phosphoethanolamine; enzyme: Choline/ethanolamine kinase (Chka); EC 2.7.1.82
6. Cytidine triphosphate + O-Phosphoethanolamine => CDP-Ethanolamine + Pyrophosphate; enzyme: Ethanolamine-phosphate cytidylyltransferase (Pcyt2); EC 2.7.7.14
7. CDP-Ethanolamine + DG(14:1(9Z)/22:1(13Z)/0:0) => Cytidine monophosphate + PE(14:1(9Z)/22:1(13Z)); enzyme: Cholinephosphotransferase 1 (Chpt1)

## Linked pathways
Phosphatidylcholine Biosynthesis via PC(14:1(9Z)/22:1(13Z))

## Proteins
Phosphatidylserine decarboxylase proenzyme, mitochondrial (Pisd, D3ZAW2); Phosphatidylserine synthase 1 (Ptdss1, Q5PQL5); Ethanolamine-phosphate cytidylyltransferase (Pcyt2, O88637); Choline kinase alpha (Chka, Q01134); Cholinephosphotransferase 1 (Chpt1, Q66H21)

## Metabolites
Adenosine diphosphate; Adenosine triphosphate; CDP-Ethanolamine; Carbon dioxide; Choline; Cytidine monophosphate; Cytidine triphosphate; DG(14:1(9Z)/22:1(13Z)/0:0); Ethanolamine; Hydrogen Ion; L-Serine; O-Phosphoethanolamine; PC(14:1(9Z)/22:1(13Z)); PE(14:1(9Z)/22:1(13Z)); PS(14:1(9Z)/22:1(13Z)); Pyrophosphate

## References
PMID 15057822, PMID 15632090, PMID 22673903, PMID 15489334, PMID 6862014, PMID 2618245